Xylene degradation in Burkholderia sp. YI23
Subsystem of Path2Models BMID000000141872, a genome-scale metabolic model of Burkholderia sp. YI23. It holds 13 reactions and 16 genes.
The model assigns no subsystems; reactions are grouped by the KEGG pathway of their KEGG reaction, so a group may be only a fragment of its pathway. Arrows are two-way because the pipeline did not curate directions.

reaction | equation | compartment | EC | gene rule | PMID
2-Hydroxy-5-methyl-cis,cis-muconate 2-Oxo-5-methyl-cis-muconate isomerase | 2-Hydroxy-5-methyl-cis,cis-muconate <-> 5-methyl-2-oxo-3-hexene-1,6-dioate | intracellular | 5.3.2.- | BYI23_C005700 or BYI23_C007090 or BYI23_D007230 | -
R05290 | H(+) + NADH(2-) + p-toluate + dioxygen <-> cis-1,2-dihydroxy-4-methylcyclohexa-3,5-diene-1-carboxylate + NAD(+) | intracellular | 1.14.12.-, 1.14.12.10 | BYI23_D002150 or BYI23_D002160 or BYI23_D002170 | -
R05291 | H(+) + p-toluate + dioxygen + NADPH <-> cis-1,2-dihydroxy-4-methylcyclohexa-3,5-diene-1-carboxylate + NADP(+) | intracellular | 1.14.12.- | BYI23_D002150 or BYI23_D002160 or BYI23_D002170 | -
cis-1,2-Dihydroxy-4-methylcyclohexa-3,5-diene-1-carboxylate:NAD+ oxidoreductase (decarboxylating) | H(+) + NADH(2-) + CO(2) + 4-methylcatechol <-> H(+) + cis-1,2-dihydroxy-4-methylcyclohexa-3,5-diene-1-carboxylate + NAD(+) | intracellular | 1.3.1.67 | BYI23_D002180 | -
cis-1,2-Dihydroxy-4-methylcyclohexa-3,5-diene-1-carboxylate:NADP+ oxidoreductase (decarboxylating) | CO(2) + NADPH + 4-methylcatechol <-> cis-1,2-dihydroxy-4-methylcyclohexa-3,5-diene-1-carboxylate + NADP(+) | intracellular | 1.3.1.67 | BYI23_D002180 | -
R05664 | H2O + m-tolualdehyde + NADP(+) <-> H(+) + H(+) + m-toluate + NADPH | intracellular | 1.2.1.28, 1.2.1.7 | BYI23_D002220 | -
R05665 | H(+) + NADH(2-) + dioxygen + m-toluate <-> NAD(+) + 1,2-Dihydroxy-3-methylcyclohexa-3,5-dienecarboxylate | intracellular | 1.14.12.-, 1.14.12.10 | BYI23_D002150 or BYI23_D002160 or BYI23_D002170 | -
1,6-dihydroxy-5-methylcyclohexa-2,4-dienecarboxylate:NAD+ oxidoreductase (decarboxylating) | H(+) + NAD(+) + 1,2-Dihydroxy-3-methylcyclohexa-3,5-dienecarboxylate <-> H(+) + NADH(2-) + 3-methylcatechol + CO(2) | intracellular | 1.3.1.- | BYI23_D002180 | -
1,2-Dihydroxy-6-methylcyclohexa-3,5-dienecarboxylate:NAD+ oxidoreductase (decarboxylating) | 1,6-dihydroxy-2-methylcyclohexa-2,4-diene-1-carboxylate + NAD(+) <-> NADH(2-) + 3-methylcatechol + CO(2) | intracellular | 1.3.1.68 | BYI23_D002180 | -
R05428 | H(+) + NADH(2-) + dioxygen + o-toluate <-> 1,6-dihydroxy-2-methylcyclohexa-2,4-diene-1-carboxylate + NAD(+) | intracellular | 1.14.12.- | BYI23_D002150 or BYI23_D002160 or BYI23_D002170 | -
R05247 | H(+) + NADH(2-) + dioxygen + p-cumate <-> cis-5,6-dihydroxy-4-isopropylcyclohexa-1,3-dienecarboxylate + NAD(+) | intracellular | 1.13.11.-, 1.14.12.- | BYI23_B001560 or BYI23_C011400 or BYI23_C013140 or BYI23_D003200 or BYI23_D006370 or BYI23_D006380 or BYI23_D006900 or BYI23_D008290 | -
R05663 | H2O + NADP(+) + o-tolualdehyde <-> H(+) + H(+) + NADPH + o-toluate | intracellular | 1.2.1.28, 1.2.1.7 | BYI23_D002220 | -
p-Methylbenzaldehyde:NADP+ oxidoreductase | H2O + p-tolualdehyde + NADP(+) <-> H(+) + H(+) + p-toluate + NADPH | intracellular | 1.2.1.28, 1.2.1.7 | BYI23_D002220 | -